One subsystem of The Consensus Genome-Scale Metabolic Model of Yeast (hongzhonglu/digital_cell_course), a genome-scale metabolic model of Saccharomyces cerevisiae S288C: 20 reactions and 38 genes.

1. aldehyde dehydrogenase (acetylaldehyde, NAD), EC 1.2.1.5
   acetaldehyde + H2O + NAD → acetate + 2 H+ + NADH  (mitochondrion)
   Genes: ALD4 [YOR374W]
   Evidence: PMID 15256563

2. D-fructose 1-phosphate D-glyceraldehyde-3-phosphate-lyase, EC 4.1.2.13
   D-fructose 1-phosphate ⇌ D-glyceraldehyde + dihydroxyacetone phosphate  (cytoplasm)
   Genes: FBA1 [YKL060C]

3. fructose-bisphosphate aldolase, EC 4.1.2.13
   D-fructose 1,6-bisphosphate ⇌ dihydroxyacetone phosphate + glyceraldehyde 3-phosphate  (cytoplasm)
   Genes: FBA1 [YKL060C]
   Evidence: PMID 8435847

4. sedoheptulose 1,7-bisphosphate D-glyceraldehyde-3-phosphate-lyase, EC 4.1.2.13
   sedoheptulose 1,7-bisphosphate ⇌ D-erythrose 4-phosphate + dihydroxyacetone phosphate  (cytoplasm)
   Genes: FBA1 [YKL060C]

5. triose-phosphate isomerase, EC 5.3.1.1
   dihydroxyacetone phosphate ⇌ glyceraldehyde 3-phosphate  (cytoplasm)
   Genes: TPI1 [YDR050C]
   Evidence: PMID 6759603

6. glyceraldehyde-3-phosphate dehydrogenase, EC 1.2.1.12
   glyceraldehyde 3-phosphate + NAD + phosphate ⇌ 1,3-bisphospho-D-glycerate + H+ + NADH  (cytoplasm)
   Genes: TDH3 [YGR192C] or TDH1 [YJL052W] or TDH2 [YJR009C]
   Evidence: PMID 3905788

7. diphosphoglyceromutase, EC 5.4.2.11
   1,3-bisphospho-D-glycerate ⇌ 2,3-bisphospho-D-glyceric acid + H+  (cytoplasm)
   Genes: GPM1 [YKL152C]
   Evidence: PMID 6313356

8. phosphoglycerate kinase, EC 2.7.2.3
   1,3-bisphospho-D-glycerate + ADP ⇌ 3-phosphonato-D-glycerate(3-) + ATP  (cytoplasm)
   Genes: PGK1 [YCR012W]
   Evidence: PMID 6347186

9. phosphoglycerate mutase, EC 5.4.2.11
   3-phosphonato-D-glycerate(3-) ⇌ 2-phospho-D-glyceric acid  (cytoplasm)
   Genes: YOR283W or GPM1 [YKL152C]
   Evidence: PMID 3033435

10. enolase, EC 4.2.1.11
   2-phospho-D-glyceric acid ⇌ H2O + phosphoenolpyruvate  (cytoplasm)
   Genes: ERR2 [YPL281C] or ENO1 [YGR254W] or ENO2 [YHR174W] or ERR3 [YMR323W] or ERR1 [YOR393W]
   Evidence: PMID 7520111

11. pyruvate kinase, EC 2.7.1.40
   ADP + H+ + phosphoenolpyruvate → ATP + pyruvate  (cytoplasm)
   Genes: CDC19 [YAL038W] or PYK2 [YOR347C]
   Evidence: PMID 6185493

12. pyruvate decarboxylase, EC 4.1.1.-, 4.1.1.1, 4.1.1.43, 4.1.1.74
   H+ + pyruvate → acetaldehyde + CO2  (cytoplasm)
   Genes: PDC6 [YGR087C] or PDC1 [YLR044C] or PDC5 [YLR134W]

13. aldehyde dehydrogenase (acetaldehyde, NADP), EC 1.2.1.4
   acetaldehyde + H2O + NADP(+) → acetate + 2 H+ + NADPH  (cytoplasm)
   Genes: ALD6 [YPL061W]
   Evidence: PMID 15256563

14. pyruvate decarboxylase (acetoin-forming), EC 4.1.1.-, 4.1.1.1, 4.1.1.43, 4.1.1.74
   acetaldehyde + H+ + pyruvate → (R)-acetoin + CO2  (cytoplasm)
   Genes: PDC6 [YGR087C] or PDC1 [YLR044C] or PDC5 [YLR134W]
   Evidence: PMID 12902239

15. alcohol dehydrogenase, (acetaldehyde to ethanol), EC 1.1.1.1
   acetaldehyde + H+ + NADH → ethanol + NAD  (cytoplasm)
   Genes: ADH5 [YBR145W] or ADH1 [YOL086C]
   Evidence: PMID 12499363

16. acetaldehyde dehydrogenase, EC 1.2.1.3
   acetaldehyde + H2O + NAD → acetate + 2 H+ + NADH  (cytoplasm)
   Genes: HFD1 [YMR110C] or ALD2 [YMR170C] or ALD5 [YER073W] or ALD4 [YOR374W]
   Note: MetaNetX ID curated (PR #220) | KEGG ID curated (PR #220) | model.S(601,851) curated (PR #222)

17. hexokinase (D-glucose:ATP), EC 2.7.1.1, 2.7.1.2
   ATP + D-glucose → ADP + D-glucose 6-phosphate + H+  (cytoplasm)
   Genes: NGK1 [YLR446W] or GLK1 [YCL040W] or HXK1 [YFR053C] or HXK2 [YGL253W] or EMI2 [YDR516C]
   Evidence: PMID 6394965

18. glucose-6-phosphate isomerase, EC 5.3.1.9
   D-glucose 6-phosphate ⇌ D-fructose 6-phosphate  (cytoplasm)
   Genes: PGI1 [YBR196C]
   Evidence: PMID 8435847
   Note: alternative MetaNetX ID MNXR130328 (PR #220)

19. phosphofructokinase (s7p), EC 2.7.1.11
   ATP + sedoheptulose 7-phosphate → ADP + H+ + sedoheptulose 1,7-bisphosphate  (cytoplasm)
   Genes: PFK1 [YGR240C] and PFK2 [YMR205C]

20. pyruvate dehydrogenase, EC 1.2.4.1, 1.8.1.4, 2.3.1.12
   CoA + NAD + pyruvate → acetyl-CoA + CO2 + NADH  (mitochondrion)
   Genes: PDB1 [YBR221C] and PDA1 [YER178W] and LPD1 [YFL018C] and PDX1 [YGR193C] and LAT1 [YNL071W]
   Evidence: PMID 8433986

Subsystem: Glycolysis / gluconeogenesis